EMBL GEMs Anaerococcus tetradius ATCC 35098: Inorganic Ion Transport and Metabolism
Organism: Anaerococcus tetradius ATCC 35098
25 reactions and 8 genes.
The model file names no subsystems; reactions are grouped by the subsystem or pathway that their identifiers have in BiGG, VMH, KEGG or MetaCyc, so a group may be only a fragment of its pathway.

1. Chloride transport out via proton antiport (2:1) (periplasm) (CLt3_2pp)
   H+ [cytosol] + 2 Chloride [periplasm] => 2 Chloride [cytosol] + H+ [periplasm]
   Genes: WP_004837149.1

2. Enterochelin Esterase (ENTERES), EC 3.1.1
   Enterochelin + 3 H2O => 3 2,3-dihydroxybenzoylserine + 3 H+  (cytosol)

3. Potassium transport in via proton symport (periplasm) (Kt2pp)
   H+ [periplasm] + Potassium [periplasm] => H+ [cytosol] + Potassium [cytosol]
   Genes: WP_004835780.1

4. Magnesium (Mg+2) transport in/out via proton antiport (periplasm) (MG2t3_2pp)
   2 H+ [cytosol] + Magnesium [periplasm] <=> Magnesium [cytosol] + 2 H+ [periplasm]

5. Magnesium (Mg+2) ABC transporter (ubtake, periplasm) (MG2uabcpp), EC 3.6.3.2
   ATP [cytosol] + H2O [cytosol] + Magnesium [periplasm] => ADP [cytosol] + H+ [cytosol] + Magnesium [cytosol] + Phosphate [cytosol]
   Genes: WP_004836492.1 or WP_004837415.1

6. Sodium proton antiporter (H:NA is 1.5) (periplasm) (NAt3_1p5pp)
   2 Sodium [cytosol] + 3 H+ [periplasm] => 3 H+ [cytosol] + 2 Sodium [periplasm]

7. Ammonia reversible transport (periplasm) (NH4tpp)
   Ammonium [periplasm] <=> Ammonium [cytosol]
   Genes: none (spontaneous)

8. O2 transport via diffusion (periplasm) (O2tpp)
   O2 [periplasm] <=> O2 [cytosol]
   Genes: none (spontaneous)

9. Phosphate reversible transport via symport (periplasm) (PIt2rpp)
   H+ [periplasm] + Phosphate [periplasm] <=> H+ [cytosol] + Phosphate [cytosol]

10. Cadmium (Cd+2) ABC transporter (periplasm) (CD2abcpp), EC 3.6.3.46
   ATP [cytosol] + Cadmium [cytosol] + H2O [cytosol] => ADP [cytosol] + H+ [cytosol] + Phosphate [cytosol] + Cadmium [periplasm]
   Genes: WP_004836972.1

11. Cadmium (+2) transport in via permease (no H+) (CD2tpp)
   Cadmium [periplasm] => Cadmium [cytosol]
   Genes: WP_040349500.1

12. Cadmium (Cd+2) transport out via proton antiport (periplasm) (CD2t3pp)
   Cadmium [cytosol] + H+ [periplasm] => H+ [cytosol] + Cadmium [periplasm]
   Genes: WP_004836222.1

13. Cobalt (Co+2) ABC transporter (periplasm) (COBALT2abcpp)
   ATP [cytosol] + Co2+ [cytosol] + H2O [cytosol] => ADP [cytosol] + H+ [cytosol] + Phosphate [cytosol] + Co2+ [periplasm]
   Genes: WP_004836972.1

14. Cobalt transport in via permease (no H+) (COBALT2tpp)
   Co2+ [periplasm] => Co2+ [cytosol]
   Genes: WP_040349500.1

15. Cobalt (Co+2) transport out via proton antiport (periplasm) (COBALT2t3pp)
   Co2+ [cytosol] + H+ [periplasm] => H+ [cytosol] + Co2+ [periplasm]
   Genes: WP_004836222.1

16. Copper (Cu+2) ABC transporter (periplasm) (CU2abcpp), EC 3.6.3.4
   ATP [cytosol] + Cu2+ [cytosol] + H2O [cytosol] => ADP [cytosol] + H+ [cytosol] + Phosphate [cytosol] + Cu2+ [periplasm]
   Genes: WP_004836972.1

17. Copper transport in via permease (no H+) (CU2tpp)
   Cu2+ [periplasm] => Cu2+ [cytosol]
   Genes: WP_040349500.1

18. Iron (Fe+2) transport out via proton antiport (periplasm) (FE2t3pp)
   Fe2+ [cytosol] + H+ [periplasm] => H+ [cytosol] + Fe2+ [periplasm]
   Genes: WP_004836222.1

19. Iron (+2) transport in via permease (no H+) (FE2tpp)
   Fe2+ [periplasm] => Fe2+ [cytosol]
   Genes: WP_040349500.1

20. Ferroxidase (FEROpp), EC 1.16.3.1
   4 Fe2+ + 4 H+ + O2 => 4 Fe3+ + 2 H2O  (periplasm)

21. Manganese (Mn+2) transport out via proton antiport (periplasm) (MN2t3pp)
   Mn2+ [cytosol] + H+ [periplasm] => H+ [cytosol] + Mn2+ [periplasm]
   Genes: WP_004836222.1

22. Manganese transport in via permease (no H+) (MN2tpp)
   Mn2+ [periplasm] => Mn2+ [cytosol]
   Genes: WP_040349500.1

23. Zinc (Zn+2) ABC transporter, efflux (periplasm) (ZN2abcpp), EC 3.6.3.5
   ATP [cytosol] + H2O [cytosol] + Zinc [cytosol] => ADP [cytosol] + H+ [cytosol] + Phosphate [cytosol] + Zinc [periplasm]
   Genes: WP_004836971.1 or WP_004836972.1

24. Zinc transport in via permease (no H+) (ZN2tpp)
   Zinc [periplasm] => Zinc [cytosol]
   Genes: WP_040349500.1

25. Zinc (Zn+2) transport out via proton antiport (periplasm) (ZN2t3pp)
   Zinc [cytosol] + H+ [periplasm] => H+ [cytosol] + Zinc [periplasm]
   Genes: WP_004836222.1